One subsystem of AGORA2 Streptococcus agalactiae GB00003, a genome-scale metabolic model of Streptococcus agalactiae GB00003, version 2.01: 8 reactions and 11 genes.

1. D-Glyceraldehyde 3-phosphate phosphatase
   L-arginine + Glyceraldehyde 3-phosphate <=> H+ + L-N2-(2-Carboxyethyl)arginine + phosphate  (cytosol)
   Genes: SAG0301_RS117145 or murA [WP_000357877.1] or SAG0301_RS117260 or WP_001226242.1

2. Carboxylic Acid Dissociation, EC 4.2.1.1
   CO2 + H2O <=> H+ + Bicarbonate  (cytosol)
   Genes: SAG0301_RS121730 or (QOR44_RS00825 [WP_000214743.1] or WP_000683374.1)

3. alcohol:NAD+ oxidoreductase
   2-Hydroxymethylnaphthalene + NAD+ <=> 2-Naphthaldehyde + H+ + NADH  (cytosol)
   Genes: QOR44_RS07990 [WP_001200719.1] or SAG0301_RS119870 or SAG0301_RS119865

4. alcohol:NAD+ oxidoreductase
   1-Hydroxymethylnaphthalene + NAD+ <=> 1-Naphthaldehyde + H+ + NADH  (cytosol)
   Genes: SAG0301_RS119865 or SAG0301_RS119870 or QOR44_RS07990 [WP_001200719.1]

5. primary_alcohol:NAD+ oxidoreductase
   Primary alcohol + NAD+ <=> Aldehyde + H+ + NADH  (cytosol)
   Genes: SAG0301_RS119865 or QOR44_RS07990 [WP_001200719.1] or SAG0301_RS119870

6. Secondary_alcohol:NAD+ oxidoreductase
   Secondary alcohol + NAD+ <=> H+ + Ketone + NADH  (cytosol)
   Genes: SAG0301_RS119865 or SAG0301_RS119870 or QOR44_RS07990 [WP_001200719.1]

7. CTP:D-Tagatose 6-Phosphate 1-Phosphotransferase
   D-tagatofuranose 6-phosphate(2-) + CTP <=> D-tagatofuranose 1,6-bisphosphate(4-) + CDP + H+  (cytosol)
   Genes: SAG0301_RS115675

8. ITP:D-Tagatose 6-Phosphate 1-Phosphotransferase
   D-tagatofuranose 6-phosphate(2-) + ITP(3-) <=> D-tagatofuranose 1,6-bisphosphate(4-) + H+ + IDP(3-)  (cytosol)
   Genes: SAG0301_RS115675

Genes: SAG0301_RS117145, murA, SAG0301_RS117260, WP_001226242.1, SAG0301_RS121730, QOR44_RS00825, WP_000683374.1, QOR44_RS07990, SAG0301_RS119870, SAG0301_RS119865, SAG0301_RS115675

Subsystem: Miscellaneous